Transport [c, erm] in Saccharomyces cerevisiae S288C
Subsystem of Model Exported from COBRA Toolbox (hongzhonglu/yeast_GEM_multi_omics_analysis), a genome-scale metabolic model of Saccharomyces cerevisiae S288C. It holds 72 reactions and 3 genes.

1. laurate transport, cytoplasm-ER membrane (r_3508)
   laurate (s_1065) <-> laurate (s_2832)  (cytoplasm)

2. myristate transport, cytoplasm-ER membrane (r_3509)
   myristate (s_1161) <-> myristate (s_2835)  (cytoplasm)

3. palmitate transport, cytoplasm-ER membrane (r_3510)
   palmitate (s_1286) <-> palmitate (s_2836)  (cytoplasm)

4. palmitoleate transport, cytoplasm-ER membrane (r_3511)
   palmitoleate (s_1293) <-> palmitoleate (s_2837)  (cytoplasm)

5. stearate transport, cytoplasm-ER membrane (r_3512)
   stearate (s_1449) <-> stearate (s_2838)  (cytoplasm)

6. oleate transport, cytoplasm-ER membrane (r_3513)
   oleate (s_1260) <-> oleate (s_2839)  (cytoplasm)

7. malonyl-CoA transport, cytoplasm-ER membrane (r_3514)
   malonyl-CoA (s_1101) <-> malonyl-CoA (s_2782)  (cytoplasm)

8. lauroyl-CoA transport, cytoplasm-ER membrane (r_3515)
   lauroyl-CoA (s_1073) <-> lauroyl-CoA (s_2781)  (cytoplasm)

9. myristoyl-CoA transport, cytoplasm-ER membrane (r_3516)
   myristoyl-CoA (s_1176) <-> myristoyl-CoA (s_2787)  (cytoplasm)

10. palmitoyl-CoA transport, cytoplasm-ER membrane (r_3517)
   palmitoyl-CoA (s_1302) <-> palmitoyl-CoA (s_2789)  (cytoplasm)

11. palmitoleoyl-CoA transport, cytoplasm-ER membrane (r_3518)
   palmitoleoyl-CoA(4-) (s_2877) <-> palmitoleoyl-CoA(4-) (s_2819)  (cytoplasm)

12. stearoyl-CoA transport, cytoplasm-ER membrane (r_3519)
   stearoyl-CoA (s_1454) <-> stearoyl-CoA (s_2791)  (cytoplasm)

13. oleoyl-CoA transport, cytoplasm-ER membrane (r_3520)
   oleoyl-CoA (s_1262) <-> oleoyl-CoA (s_2821)  (cytoplasm)

14. icosanoyl-CoA transport, cytoplasm-ER membrane (r_3521)
   icosanoyl-CoA (s_2878) <-> icosanoyl-CoA (s_2793)  (cytoplasm)

15. docosanoyl-CoA transport, cytoplasm-ER membrane (r_3522)
   docosanoyl-CoA (s_2880) <-> docosanoyl-CoA (s_2795)  (cytoplasm)

16. tetracosanoyl-CoA transport, cytoplasm-ER membrane (r_3523)
   tetracosanoyl-CoA (s_1479) <-> tetracosanoyl-CoA (s_2797)  (cytoplasm)

17. hexacosanoyl-CoA transport, cytoplasm-ER membrane (r_3524)
   hexacosanoyl-CoA (s_0816) <-> hexacosanoyl-CoA (s_2816)  (cytoplasm)

18. H+ transport, cytoplasm-ER membrane (r_3525)
   H+ (s_0794) <-> H+ (s_2783)  (cytoplasm)

19. H2O transport, cytoplasm-ER membrane (r_3526)
   H2O (s_0803) <-> H2O (s_2808)  (cytoplasm)
   Genes: AQY2 [YLL052C] or AQY1 [YPR192W]

20. CO2 transport, cytoplasm-ER membrane (r_3527)
   carbon dioxide (s_0456) <-> carbon dioxide (s_2784)  (cytoplasm)

21. coenzyme A transport, cytoplasm-ER membrane (r_3528)
   coenzyme A (s_0529) <-> coenzyme A (s_2785)  (cytoplasm)

22. NADPH transport, cytoplasm-ER membrane (r_3529)
   NADPH (s_1212) <-> NADPH (s_2799)  (cytoplasm)

23. NADP(+) transport, cytoplasm-ER membrane (r_3530)
   NADP(+) (s_1207) <-> NADP(+) (s_2800)  (cytoplasm)

24. O2 transport, cytoplasm-ER membrane (r_3531)
   oxygen (s_1275) <-> oxygen (s_2817)  (cytoplasm)

25. NADH transport, cytoplasm-ER membrane (r_3532)
   NADH (s_1203) <-> NADH (s_2818)  (cytoplasm)

26. NAD transport, cytoplasm-ER membrane (r_3533)
   NAD (s_1198) <-> NAD (s_2820)  (cytoplasm)

27. glycerol 3-phosphate transport, cytoplasm-ER membrane (r_3534)
   glycerol 3-phosphate (s_0767) <-> glycerol 3-phosphate (s_2934)  (cytoplasm)

28. dihydroxyacetone phosphate transport, cytoplasm-ER membrane (r_3535)
   dihydroxyacetone phosphate (s_0629) <-> dihydroxyacetone phosphate (s_2939)  (cytoplasm)

29. diphosphate transport, cytoplasm-ER membrane (r_3536)
   diphosphate (s_0633) <-> diphosphate (s_2834)  (cytoplasm)

30. phosphate transport, cytoplasm-ER membrane (r_3537)
   phosphate (s_1322) <-> phosphate (s_2966)  (cytoplasm)

31. CTP transport, cytoplasm-ER membrane (r_3538)
   CTP (s_0539) <-> CTP (s_3083)  (cytoplasm)

32. CDP transport, cytoplasm-ER membrane (r_3539)
   CDP (s_0467) <-> CDP (s_3215)  (cytoplasm)

33. CMP transport, cytoplasm-ER membrane (r_3540)
   CMP (s_0526) <-> CMP (s_3108)  (cytoplasm)

34. CDP-ethanolamine transport, cytoplasm-ER membrane (r_3541)
   CDP-ethanolamine (s_0474) <-> CDP-ethanolamine (s_3216)  (cytoplasm)

35. CDP-choline transport, cytoplasm-ER membrane (r_3542)
   CDP-choline (s_0469) <-> CDP-choline (s_3217)  (cytoplasm)

36. ATP transport, cytoplasm-ER membrane (r_3543)
   ATP (s_0434) <-> ATP (s_2831)  (cytoplasm)

37. AMP transport, cytoplasm-ER membrane (r_3544)
   AMP (s_0423) <-> AMP (s_2833)  (cytoplasm)

38. L-serine transport, cytoplasm-ER membrane (r_3545)
   L-serine (s_1039) <-> L-serine (s_3107)  (cytoplasm)
   Genes: GAP1 [YKR039W]

39. myo-inositol transport, cytoplasm-ER membrane (r_3546)
   myo-inositol (s_1153) <-> myo-inositol (s_3117)  (cytoplasm)

40. S-adenosyl-L-methionine transport, cytoplasm-ER membrane (r_3547)
   S-adenosyl-L-methionine (s_1416) <-> S-adenosyl-L-methionine (s_3182)  (cytoplasm)

41. S-adenosyl-L-homocysteine transport, cytoplasm-ER membrane (r_3548)
   S-adenosyl-L-homocysteine (s_1413) <-> S-adenosyl-L-homocysteine (s_3183)  (cytoplasm)

42. episterol transport, cytoplasm-ER membrane (r_3549)
   episterol (s_0657) <-> episterol (s_3432)  (cytoplasm)

43. fecosterol transport, cytoplasm-ER membrane (r_3550)
   fecosterol (s_0700) <-> fecosterol (s_3435)  (cytoplasm)

44. lanosterol transport, cytoplasm-ER membrane (r_3551)
   lanosterol (s_1059) <-> lanosterol (s_3438)  (cytoplasm)

45. ergosterol transport, cytoplasm-ER membrane (r_3552)
   ergosterol (s_0666) <-> ergosterol (s_3441)  (cytoplasm)

46. zymosterol transport, cytoplasm-ER membrane (r_3553)
   zymosterol (s_1569) <-> zymosterol (s_3444)  (cytoplasm)

47. diglyceride (1-16:0, 2-16:1) transport, cytoplasm-ER membrane (r_3554)
   diglyceride (1-16:0, 2-16:1) (s_3497) <-> diglyceride (1-16:0, 2-16:1) (s_2967)  (cytoplasm)

48. diglyceride (1-16:1, 2-16:1) transport, cytoplasm-ER membrane (r_3555)
   diglyceride (1-16:1, 2-16:1) (s_3500) <-> diglyceride (1-16:1, 2-16:1) (s_2969)  (cytoplasm)

49. diglyceride (1-18:0, 2-16:1) transport, cytoplasm-ER membrane (r_3556)
   diglyceride (1-18:0, 2-16:1) (s_3502) <-> diglyceride (1-18:0, 2-16:1) (s_2971)  (cytoplasm)

50. diglyceride (1-18:1, 2-16:1) transport, cytoplasm-ER membrane (r_3557)
   diglyceride (1-18:1, 2-16:1) (s_3504) <-> diglyceride (1-18:1, 2-16:1) (s_2973)  (cytoplasm)

51. diglyceride (1-16:0, 2-18:1) transport, cytoplasm-ER membrane (r_3558)
   diglyceride (1-16:0, 2-18:1) (s_3506) <-> diglyceride (1-16:0, 2-18:1) (s_2968)  (cytoplasm)

52. diglyceride (1-16:1, 2-18:1) transport, cytoplasm-ER membrane (r_3559)
   diglyceride (1-16:1, 2-18:1) (s_3508) <-> diglyceride (1-16:1, 2-18:1) (s_2970)  (cytoplasm)

53. diglyceride (1-18:0, 2-18:1) transport, cytoplasm-ER membrane (r_3560)
   diglyceride (1-18:0, 2-18:1) (s_3510) <-> diglyceride (1-18:0, 2-18:1) (s_2972)  (cytoplasm)

54. diglyceride (1-18:1, 2-18:1) transport, cytoplasm-ER membrane (r_3561)
   diglyceride (1-18:1, 2-18:1) (s_3512) <-> diglyceride (1-18:1, 2-18:1) (s_2974)  (cytoplasm)

55. 1-phosphatidyl-1D-myo-inositol (1-16:0, 2-16:1) transport, cytoplasm-ER membrane (r_3562)
   1-phosphatidyl-1D-myo-inositol (1-16:0, 2-16:1) (s_3545) <-> 1-phosphatidyl-1D-myo-inositol (1-16:0, 2-16:1) (s_3118)  (cytoplasm)

56. 1-phosphatidyl-1D-myo-inositol (1-16:1, 2-16:1) transport, cytoplasm-ER membrane (r_3563)
   1-phosphatidyl-1D-myo-inositol (1-16:1, 2-16:1) (s_3547) <-> 1-phosphatidyl-1D-myo-inositol (1-16:1, 2-16:1) (s_3119)  (cytoplasm)

57. 1-phosphatidyl-1D-myo-inositol (1-18:0, 2-16:1) transport, cytoplasm-ER membrane (r_3564)
   1-phosphatidyl-1D-myo-inositol (1-18:0, 2-16:1) (s_3549) <-> 1-phosphatidyl-1D-myo-inositol (1-18:0, 2-16:1) (s_3120)  (cytoplasm)

58. 1-phosphatidyl-1D-myo-inositol (1-18:1, 2-16:1) transport, cytoplasm-ER membrane (r_3565)
   1-phosphatidyl-1D-myo-inositol (1-18:1, 2-16:1) (s_3551) <-> 1-phosphatidyl-1D-myo-inositol (1-18:1, 2-16:1) (s_3121)  (cytoplasm)

59. 1-phosphatidyl-1D-myo-inositol (1-16:0, 2-18:1) transport, cytoplasm-ER membrane (r_3566)
   1-phosphatidyl-1D-myo-inositol (1-16:0, 2-18:1) (s_3553) <-> 1-phosphatidyl-1D-myo-inositol (1-16:0, 2-18:1) (s_3122)  (cytoplasm)

60. 1-phosphatidyl-1D-myo-inositol (1-16:1, 2-18:1) transport, cytoplasm-ER membrane (r_3567)
   1-phosphatidyl-1D-myo-inositol (1-16:1, 2-18:1) (s_3555) <-> 1-phosphatidyl-1D-myo-inositol (1-16:1, 2-18:1) (s_3123)  (cytoplasm)

61. 1-phosphatidyl-1D-myo-inositol (1-18:0, 2-18:1) transport, cytoplasm-ER membrane (r_3568)
   1-phosphatidyl-1D-myo-inositol (1-18:0, 2-18:1) (s_3557) <-> 1-phosphatidyl-1D-myo-inositol (1-18:0, 2-18:1) (s_3124)  (cytoplasm)

62. 1-phosphatidyl-1D-myo-inositol (1-18:1, 2-18:1) transport, cytoplasm-ER membrane (r_3569)
   1-phosphatidyl-1D-myo-inositol (1-18:1, 2-18:1) (s_3559) <-> 1-phosphatidyl-1D-myo-inositol (1-18:1, 2-18:1) (s_3125)  (cytoplasm)

63. sn-glycero-3-phosphocholine transport, ER membrane-cytoplasm (r_3570)
   sn-glycero-3-phosphocholine (s_3447) <-> sn-glycero-3-phosphocholine (s_1433)  (cytoplasm)

64. ergosterol ester transport, ER membrane-cytoplasm (r_3973)
   ergosterol ester backbone (s_3709) <-> ergosterol ester backbone (s_0672)  (cytoplasm)
   Note: pseudo-reaction part of the SLIMEr formalism (PR #112); units in mg/gDWh

65. phosphatidyl-L-serine transport, ER membrane-cytoplasm (r_3987)
   phosphatidyl-L-serine backbone (s_3710) <-> phosphatidyl-L-serine backbone (s_1337)  (cytoplasm)
   Note: pseudo-reaction part of the SLIMEr formalism (PR #112); units in mg/gDWh

66. phosphatidylcholine transport, ER membrane-cytoplasm (r_3996)
   phosphatidylcholine backbone (s_3711) <-> phosphatidylcholine backbone (s_1346)  (cytoplasm)
   Note: pseudo-reaction part of the SLIMEr formalism (PR #112); units in mg/gDWh

67. phosphatidylethanolamine transport, ER membrane-cytoplasm (r_4005)
   phosphatidylethanolamine backbone (s_3712) <-> phosphatidylethanolamine backbone (s_1351)  (cytoplasm)
   Note: pseudo-reaction part of the SLIMEr formalism (PR #112); units in mg/gDWh

68. triglyceride transport, ER membrane-cytoplasm (r_4038)
   triglyceride backbone (s_3713) <-> triglyceride backbone (s_1524)  (cytoplasm)
   Note: pseudo-reaction part of the SLIMEr formalism (PR #112); units in mg/gDWh

69. phosphatidate transport (r_4057)
   phosphatidate backbone (s_3730) -> phosphatidate backbone (s_3731)  (cytoplasm)
   Note: pseudo-reaction part of the SLIMEr formalism (PR #112); units in mg/gDWh

70. diglyceride transport (r_4058)
   diglyceride backbone (s_3732) -> diglyceride backbone (s_3733)  (cytoplasm)
   Note: pseudo-reaction part of the SLIMEr formalism (PR #112); units in mg/gDWh

71. sn-2-acyl-1-lysophosphatidylinositol transport (r_4059)
   sn-2-acyl-1-lysophosphatidylinositol backbone (s_3734) -> sn-2-acyl-1-lysophosphatidylinositol backbone (s_3735)  (cytoplasm)
   Note: pseudo-reaction part of the SLIMEr formalism (PR #112); units in mg/gDWh

72. ATP transport (r_4624)
   ATP (s_0434) + ADP (s_3987) <-> ADP (s_0394) + ATP (s_2831)  (cytoplasm)

Genes: AQY2, AQY1, GAP1